Complex alcohol metabolism in Saccharomyces cerevisiae S288C
Subsystem of Model Exported from COBRA Toolbox (hongzhonglu/yeast_GEM_multi_omics_analysis), a genome-scale metabolic model of Saccharomyces cerevisiae S288C. It holds 10 reactions and 12 genes.

- 3-methyl-2-oxobutanoate + H+ -> CO2 + isobutyraldehyde in the cytoplasm. 3-methyl-2-oxobutanoate decarboxylase, encoded by PDC6 [YGR087C] or PDC1 [YLR044C] or PDC5 [YLR134W].
- H+ + isobutyraldehyde + NADH -> isobutanol + NAD in the cytoplasm. aldehyde dehydrogenase (isobutyl alcohol, NAD), encoded by ADH5 [YBR145W] or SFA1 [YDL168W] or ADH1 [YOL086C].
- (S)-3-methyl-2-oxopentanoate + H+ -> 2-methylbutanal + CO2 in the cytoplasm. 3-methyl-2-oxopentanoate decarboxylase, encoded by THI3 [YDL080C] or PDC6 [YGR087C] or PDC1 [YLR044C] or PDC5 [YLR134W].
- 2-methylbutanal + H+ + NADH -> 2-methylbutanol + NAD in the cytoplasm. aldehyde dehydrogenase (2-methylbutanol, NAD), encoded by ADH5 [YBR145W] or SFA1 [YDL168W] or ADH1 [YOL086C].
- 2-methylbutanal + H+ + NADPH -> 2-methylbutanol + NADP(+) in the cytoplasm. aldehyde dehydrogenase (2-methylbutanol, NADP), encoded by ADH7 [YCR105W] or YPR1 [YDR368W] or ADH6 [YMR318C].
- 4-methyl-2-oxopentanoate + H+ -> 3-methylbutanal + CO2 in the cytoplasm. 4-methyl-2-oxopentanoate decarboxylase, encoded by THI3 [YDL080C]. MetaNetX ID curated (PR #220)
- 3-methylbutanal + H+ + NADH -> isoamylol + NAD in the cytoplasm. aldehyde dehydrogenase (isoamyl alcohol, NAD), encoded by ADH5 [YBR145W] or SFA1 [YDL168W] or ADH1 [YOL086C]. MetaNetX ID curated (PR #220)
- 2-methylbutanal + H+ + NADH -> 2-methylbutanol + NAD in the cytoplasm. aldehyde dehydrogenase (2-methylbutanol, NAD), encoded by ADH4 [YGL256W] or ADH3 [YMR083W].
- 3-methylbutanal + H+ + NADH -> isoamylol + NAD in the cytoplasm. aldehyde dehydrogenase (isoamyl alcohol, NAD), encoded by ADH4 [YGL256W] or ADH3 [YMR083W]. MetaNetX ID curated (PR #220)
- H+ + isobutyraldehyde + NADH -> isobutanol + NAD in the cytoplasm. aldehyde dehydrogenase (isobutyl alcohol, NAD), encoded by ADH4 [YGL256W] or ADH3 [YMR083W].

Genes: PDC6, PDC1, PDC5, THI3, ADH5, SFA1, ADH1, ADH4, ADH3, ADH7, YPR1, ADH6